Glutathione metabolism in Enterococcus faecium E2134
Subsystem of AGORA2 Enterococcus faecium E2134, a genome-scale metabolic model of Enterococcus faecium E2134, version 2.01. It holds 4 reactions and 5 genes.

- L-cysteinylglycine + Water => L-cysteine + Glycine in the cytosol. Alanyl Aminopeptidase (Cys-Gly) (EC 3.4.11.1, 3.4.11.2, 3.4.11.23, 3.4.13.-, 3.4.13.18), encoded by OKE_RS08395 or OKE_RS07890 or OKE_RS07235. Rhea 28786; KEGG R00899; MetaNetX MNXR95828.
- ATP + L-cysteine + L-glutamate => ADP + gamma-L-Glutamyl-L-cysteine + proton + hydrogenphosphate in the cytosol. Gamma-Glutamylcysteine Synthetase (EC 6.3.2.2), encoded by OKE_RS16230. Rhea 13288; KEGG R00894; MetaNetX MNXR100074.
- ATP + gamma-L-Glutamyl-L-cysteine + Glycine => ADP + Reduced glutathione + proton + hydrogenphosphate in the cytosol. Glutathione Synthetase (EC 6.3.2.3), encoded by OKE_RS16230. Rhea 13560; KEGG R00497; MetaNetX MNXR100450.
- 2 Reduced glutathione + Nicotinamide adenine dinucleotide phosphate <=> Oxidized glutathione + proton + Nicotinamide adenine dinucleotide phosphate - reduced in the cytosol. glutathione disulfide reductase (EC 1.8.1.7), encoded by OKE_RS16915. MetaNetX MNXR2826.

Genes: OKE_RS08395, OKE_RS07890, OKE_RS07235, OKE_RS16230, OKE_RS16915